# Starch and sucrose metabolism - Enterobacter sp. Crenshaw
KEGG pathway entc00500
Organism: Enterobacter sp. Crenshaw (Prokaryotes > Bacteria > Enterobacteria > Enterobacter)
The steps and any description are KEGG's general ones. This genome's genes are matched to them by orthology.
Only part of this genome's gene assignments is listed here.
Class: Metabolism > Carbohydrate metabolism

## Trehalose biosynthesis, D-glucose-1P => trehalose (module M00565, complete in this genome)
Step 1: D-Glucose 1-phosphate => ADP-glucose. ATP + D-Glucose 1-phosphate <=> Diphosphate + ADP-glucose (R00948, EC 2.7.7.27). Catalysed by glucose-1-phosphate adenylyltransferase: glgC (NWV12_20525).
Step 2: ADP-glucose => Amylose. ADP-glucose + Amylose <=> ADP + Amylose (R02421, EC 2.4.1.21). Catalysed by starch synthase: glgA (NWV12_20520).
Step 3: Amylose => Starch. Reaction R02110.
Step 4: Starch => Maltodextrin. Starch + n H2O <=> (n+1) Maltodextrin (R11261, EC 3.2.1.68). Catalysed by isoamylase: glgX (NWV12_11310).
Step 5: Maltodextrin <=> 1-alpha-D-[(1->4)-alpha-D-Glucosyl](n-1)-alpha-D-glucopyranoside (R01824, EC 5.4.99.15). Catalysed by (1->4)-alpha-D-glucan 1-alpha-D-glucosylmutase: treY (NWV12_11315).
Step 6: 1-alpha-D-[(1->4)-alpha-D-Glucosyl](n-1)-alpha-D-glucopyranoside => alpha,alpha-Trehalose. 1-alpha-D-[(1->4)-alpha-D-Glucosyl](n-1)-alpha-D-glucopyranoside + H2O <=> alpha,alpha-Trehalose + Maltodextrin (R11256, EC 3.2.1.141). Catalysed by maltooligosyltrehalose trehalohydrolase: treZ (NWV12_11320).

## Glycogen degradation, glycogen => glucose-6P (module M00855, complete in this genome)
Step 1: Starch => D-Glucose 1-phosphate. Starch + Orthophosphate <=> Amylose + D-Glucose 1-phosphate (R02111, EC 2.4.1.1). Catalysed by glycogen phosphorylase: malP (NWV12_20485), glgP (NWV12_20515); 4-alpha-glucanotransferase: malQ (NWV12_20480); glycogen debranching enzyme: glgX (NWV12_20530).
Step 2: D-Glucose 1-phosphate <=> D-Glucose 6-phosphate (R08639, EC 5.4.2.2). Catalysed by phosphoglucomutase: pgm (NWV12_05975).

## Further reactions
- D-Glucose 1-phosphate => UDP-glucose. UTP + D-Glucose 1-phosphate <=> Diphosphate + UDP-glucose (R00289, EC 2.7.7.9). Catalysed by UTP--glucose-1-phosphate uridylyltransferase: galU (NWV12_12705), galF (NWV12_14465).
- D-Glucose => D-Glucose 6-phosphate. ATP + D-Glucose <=> ADP + D-Glucose 6-phosphate (R00299, EC 2.7.1.2). Catalysed by glucokinase: glk (NWV12_15830).
- D-Glucose 6-phosphate <=> D-Fructose 6-phosphate (R00771, EC 5.3.1.9). Catalysed by glucose-6-phosphate isomerase: pgi (NWV12_01175).
- alpha,alpha'-Trehalose 6-phosphate => alpha,alpha-Trehalose. alpha,alpha'-Trehalose 6-phosphate + H2O <=> alpha,alpha-Trehalose + Orthophosphate (R02778, EC 3.1.3.12). Catalysed by trehalose 6-phosphate phosphatase: otsB (NWV12_13710).
- alpha,alpha-Trehalose => alpha,alpha'-Trehalose 6-phosphate. alpha,alpha-Trehalose + Protein N(pi)-phospho-L-histidine <=> alpha,alpha'-Trehalose 6-phosphate + Protein histidine (R02780, EC 2.7.1.201). Catalysed by sugar PTS system EIIA component: crr (NWV12_15965); trehalose PTS system EIIBC or EIIBCA component: treB (NWV12_02315).
- Cellobiose => D-Glucose. Cellobiose + H2O <=> 2 D-Glucose (R00306, EC 3.2.1.21). Catalysed by beta-glucosidase: bglX (NWV12_14800).
- 6-Phospho-beta-D-glucosyl-(1,4)-D-glucose => D-Glucose 6-phosphate + D-Glucose. 6-Phospho-beta-D-glucosyl-(1,4)-D-glucose + H2O <=> D-Glucose + D-Glucose 6-phosphate (R00839, EC 3.2.1.86). Catalysed by 6-phospho-beta-glucosidase: NWV12_08860; 6-phospho-beta-glucosidase: NWV12_00190, NWV12_17300.
- Cellodextrin => Cellobiose + D-Glucose. Cellodextrin + (n-2) H2O <=> (n-2) D-Glucose + Cellobiose (R02887, EC 3.2.1.21). Catalysed by beta-glucosidase: bglX.
- Starch <=> Dextrin + Maltose (R02112, EC 3.2.1.1). Catalysed by alpha-amylase: amyA (NWV12_13940).
- Maltose => D-Glucose. Maltose + H2O <=> 2 D-Glucose (R00028, EC 3.2.1.20). Catalysed by alpha-glucosidase: NWV12_06585.
- Maltose => Maltose 6'-phosphate. Protein N(pi)-phospho-L-histidine + Maltose <=> Protein histidine + Maltose 6'-phosphate (R04111, EC 2.7.1.208). Catalysed by sugar PTS system EIIA component: crr.
- Maltose => D-Glucose + Amylose. Amylose + n D-Glucose <=> n Maltose (R05196, EC 2.4.1.25). Catalysed by 4-alpha-glucanotransferase: malQ.
- Maltodextrin => Maltose. Maltodextrin + H2O <=> Maltose (R11262, EC 3.2.1.1). Catalysed by alpha-amylase: amyA.
- Sucrose => D-Glucose + D-Fructose. Sucrose + H2O <=> D-Fructose + D-Glucose (R00801, EC 3.2.1.20). Catalysed by alpha-glucosidase: NWV12_06585.
- D-Fructose => D-Fructose 6-phosphate. ATP + D-Fructose <=> ADP + D-Fructose 6-phosphate (R00760, EC 2.7.1.4). Catalysed by fructokinase: NWV12_11435.
- UDP-glucose => Cellulose. UDP-glucose + Cellulose <=> UDP + Cellulose (R02889, EC 2.4.1.12). Catalysed by cellulose synthase (UDP-forming): bcsA (NWV12_20880).
- beta-D-Glucoside => D-Glucose. beta-D-Glucoside + H2O <=> D-Glucose + ROH (R03527, EC 3.2.1.21). Catalysed by beta-glucosidase: bglX.

## Modules complete in this genome
- Trehalose biosynthesis, D-glucose-1P => trehalose (M00565)
- Glycogen degradation, glycogen => glucose-6P (M00855)
- Glycogen biosynthesis, glucose-1P => glycogen/starch (M00854)
